Butanoate metabolism in Propionibacterium propionicum (strain F0230a)
Subsystem of Path2Models BMID000000142675, a genome-scale metabolic model of Propionibacterium propionicum (strain F0230a). It holds 9 reactions and 22 genes.
The model assigns no subsystems; reactions are grouped by the KEGG pathway of their KEGG reaction, so a group may be only a fragment of its pathway. Arrows are two-way because the pipeline did not curate directions.

1. (S)-3-Hydroxybutanoyl-CoA hydro-lyase (MNXR1863_i), EC 4.2.1.-, 4.2.1.116, 4.2.1.17, 4.2.1.55
   H2O + crotonoyl-CoA(4-) ⇌ (S)-3-hydroxybutanoyl-CoA(4-)  (intracellular)
   Genes: HMPREF9154_3171

2. Succinate-semialdehyde:NAD+ oxidoreductase (MNXR4909_i), EC 1.2.1.16, 1.2.1.24
   2 H(+) + NADH(2-) + succinate(2-) ⇌ 4-oxobutanoate + H2O + NAD(+)  (intracellular)
   Genes: HMPREF9154_1554

3. Succinate-semialdehyde:NADP+ oxidoreductase (MNXR4910_i), EC 1.2.1.16, 1.2.1.79
   2 H(+) + succinate(2-) + NADPH ⇌ 4-oxobutanoate + H2O + NADP(+)  (intracellular)
   Genes: HMPREF9154_1554

4. L-glutamate 1-carboxy-lyase (4-aminobutanoate-forming) (MNXR31600_i), EC 4.1.1.15, 4.1.1.19
   H(+) + L-glutamate ⇌ CO(2) + 4-aminobutanoate  (intracellular)
   Genes: HMPREF9154_2502

5. pyruvate:pyruvate acetaldehydetransferase (decarboxylating) (MNXR392_i), EC 2.2.1.6, 4.1.3.18
   H(+) + 2 pyruvate ⇌ CO(2) + 2-acetyllactate  (intracellular)
   Genes: HMPREF9154_1335 or HMPREF9154_1336 or HMPREF9154_1966

6. 2-Acetolactate carboxy-lyase (MNXR391_i), EC 4.1.1.5
   H(+) + 2-acetyllactate ⇌ CO(2) + (R)-acetoin  (intracellular)
   Genes: HMPREF9154_3152

7. pyruvate:ferredoxin 2-oxidoreductase (CoA-acetylating) (MNXR56605_i), EC 1.2.7.-, 1.2.7.1
   H(+) + CO(2) + reduced ferredoxin + acetyl-CoA(4-) ⇌ CoA + oxidized ferredoxin + pyruvate  (intracellular)
   Genes: HMPREF9154_0326 or HMPREF9154_0327 or HMPREF9154_0328 or HMPREF9154_0644 or HMPREF9154_0645 or HMPREF9154_1491 or HMPREF9154_1580 or HMPREF9154_2102 or HMPREF9154_0751

8. Acetyl-CoA:formate C-acetyltransferase (MNXR4175_i), EC 1.97.1.4, 2.3.1.54
   CoA + pyruvate ⇌ acetyl-CoA(4-) + formate  (intracellular)
   Genes: HMPREF9154_0326 or HMPREF9154_0327 or HMPREF9154_0328 or HMPREF9154_0644 or HMPREF9154_0645 or HMPREF9154_1491 or HMPREF9154_1580 or HMPREF9154_2102

9. Succinate:ubiquinone oxidoreductase (MNXR35686_i), EC 1.3.5.1
   succinate(2-) + Ubiquinone ⇌ Ubiquinol + fumarate(2-)  (intracellular)
   Genes: HMPREF9154_0999 or HMPREF9154_1000 or HMPREF9154_1001 or HMPREF9154_1321 or HMPREF9154_1322 or HMPREF9154_1323

Genes: HMPREF9154_3171, HMPREF9154_1554, HMPREF9154_2502, HMPREF9154_1335, HMPREF9154_1336, HMPREF9154_1966, HMPREF9154_3152, HMPREF9154_0326, HMPREF9154_0327, HMPREF9154_0328, HMPREF9154_0644, HMPREF9154_0645, HMPREF9154_1491, HMPREF9154_1580, HMPREF9154_2102, HMPREF9154_0751, HMPREF9154_0999, HMPREF9154_1000, HMPREF9154_1001, HMPREF9154_1321, HMPREF9154_1322, HMPREF9154_1323